purine nucleobases degradation I (anaerobic) in an organism or community that the file does not name
Subsystem of output_orthofinder_from_IAI1 (PaulineGHG/aucomana), a genome-scale metabolic model of an organism or community that the file does not name. It holds 5 reactions and 8 genes.

1. propionate kinase/acetate kinase C, anaerobic (ACETATEKIN-RXN)
   ATP + acetate <-> ADP + acetyl phosphate  (cytosol)
   Genes: (c2838) or (c4530)

2. guanine deaminase (GUANINE-DEAMINASE-RXN)
   H+ + H2O + guanine -> ammonium + xanthine  (cytosol)
   Genes: c3461

3. bifunctional 5,10-methylene-tetrahydrofolate dehydrogenase and 5,10-methylene-tetrahydrofolate cyclohydrolase (METHENYLTHFCYCLOHYDRO-RXN)
   a 5,10-methenyltetrahydrofolate + H2O <-> an N10-formyltetrahydrofolate + H+  (cytosol)
   Genes: c0645

4. formyltetrahydrofolate hydrolase (FORMYLTHFDEFORMYL-RXN)
   an N10-formyltetrahydrofolate + H2O -> a tetrahydrofolate + formate + H+  (cytosol)
   Genes: c1696

5. formate dehydrogenase-N, alpha subunit, nitrate-inducible (1.2.1.2-RXN)
   formate + NAD+ <-> CO2 + NADH  (cytosol)
   Genes: (c5623) or (c5625) or (c5624)

Genes: c5623, c5625, c5624, c2838, c4530, c1696, c3461, c0645